Genome-scale model of Yarrowia lipolytica W29 (yhong075-sketch/iyali26_gem): Fatty Acid Biosynthesis
Organism: Yarrowia lipolytica
16 reactions and 6 genes.

1. fatty acyl ACP hydrolase (R2217), EC 1.1.1.100, 1.3.1.9, 2.3.1.38, 2.3.1.39, 2.3.1.41, 2.3.1.86, 3.1.2.14, 4.2.1.59
   H2O + Octanoyl_ACP -> octanoate + ACP  (cytoplasm)
   Genes: COBRAProtein878 and YALI1_B25427g

2. fatty acyl ACP synthase n C100ACP mitochondrial (R2218)
   2 H+_p+1 + 2 NADPH + carboxyacetyl-ACP + octanoyl-ACP -> H2O + carbon dioxide + 2 NADP(+)_C21H28N7O17P3 + ACP1 + Decanoyl_ACP  (mitochondria)
   Genes: YALI1_D18037g and YALI1_D32594g and YALI1_F38317g and YALI1_C27933g

3. fatty acyl ACP synthase n C120ACP mitochondrial (R2221)
   2 H+_p+1 + 2 NADPH + carboxyacetyl-ACP + Decanoyl_ACP -> H2O + carbon dioxide + 2 NADP(+)_C21H28N7O17P3 + ACP1 + Dodecanoyl_ACP  (mitochondria)
   Genes: YALI1_D18037g and YALI1_D32594g and YALI1_F38317g and YALI1_C27933g

4. fatty acyl ACP synthase n C140ACP mitochondrial (R2224)
   2 H+_p+1 + 2 NADPH + carboxyacetyl-ACP + Dodecanoyl_ACP -> H2O + carbon dioxide + 2 NADP(+)_C21H28N7O17P3 + ACP1 + Myristoyl_ACP  (mitochondria)
   Genes: YALI1_D18037g and YALI1_D32594g and YALI1_F38317g and YALI1_C27933g

5. fatty acyl ACP synthase n C160ACP mitochondrial (R2230)
   2 H+_p+1 + 2 NADPH + carboxyacetyl-ACP + Myristoyl_ACP -> H2O + carbon dioxide + 2 NADP(+)_C21H28N7O17P3 + ACP1 + Palmitoyl_ACP  (mitochondria)
   Genes: YALI1_D18037g and YALI1_D32594g and YALI1_F38317g and YALI1_C27933g

6. fatty acyl ACP synthase n C161ACP mitochondrial (R2233)
   3 H+_p+1 + oxygen + 3 NADPH + carboxyacetyl-ACP + Myristoyl_ACP -> 3 H2O + carbon dioxide + 3 NADP(+)_C21H28N7O17P3 + ACP1 + cis hexadec 9 enoyl acyl carrier protein n C161  (mitochondria)
   Genes: YALI1_D18037g and YALI1_D32594g and YALI1_F38317g and YALI1_C27933g

7. fatty acyl ACP synthase n C141ACP mitochondrial (R2227)
   3 H+_p+1 + oxygen + 3 NADPH + carboxyacetyl-ACP + Dodecanoyl_ACP -> 3 H2O + carbon dioxide + 3 NADP(+)_C21H28N7O17P3 + ACP1 + cis tetradec 7 enoyl acyl carrier protein n C141  (mitochondria)
   Genes: YALI1_D18037g and YALI1_D32594g and YALI1_F38317g and YALI1_C27933g

8. fatty acyl ACP hydrolase (R2220), EC 1.1.1.100, 1.3.1.9, 2.3.1.38, 2.3.1.39, 2.3.1.41, 2.3.1.86, 3.1.2.14, 4.2.1.59
   H2O + Decanoyl_ACP -> decanoate + ACP  (cytoplasm)
   Genes: COBRAProtein878 and YALI1_B25427g

9. fatty acyl ACP hydrolase (R2223), EC 1.1.1.100, 1.3.1.9, 2.3.1.38, 2.3.1.39, 2.3.1.41, 2.3.1.86, 3.1.2.14, 4.2.1.59
   H2O + Dodecanoyl_ACP -> laurate + ACP  (cytoplasm)
   Genes: COBRAProtein878 and YALI1_B25427g

10. fatty acyl ACP hydrolase (R2226), EC 1.1.1.100, 1.3.1.9, 2.3.1.38, 2.3.1.39, 2.3.1.41, 2.3.1.86, 3.1.2.14, 4.2.1.59
   H2O + Myristoyl_ACP -> myristate + ACP  (cytoplasm)
   Genes: COBRAProtein878 and YALI1_B25427g

11. fatty acyl ACP hydrolase (R2229), EC 1.1.1.100, 1.3.1.9, 2.3.1.38, 2.3.1.39, 2.3.1.41, 2.3.1.86, 3.1.2.14, 4.2.1.59
   H2O + cis tetradec 7 enoyl acyl carrier protein n C141 -> ACP + myristoleate  (cytoplasm)
   Genes: COBRAProtein878 and YALI1_B25427g

12. fatty acyl ACP hydrolase (R2232), EC 1.1.1.100, 1.3.1.9, 2.3.1.38, 2.3.1.39, 2.3.1.41, 2.3.1.86, 3.1.2.14, 4.2.1.59
   H2O + Palmitoyl_ACP -> palmitate + ACP  (cytoplasm)
   Genes: COBRAProtein878 and YALI1_B25427g

13. fatty acyl ACP hydrolase (R2235), EC 1.1.1.100, 1.3.1.9, 2.3.1.38, 2.3.1.39, 2.3.1.41, 2.3.1.86, 3.1.2.14, 4.2.1.59
   H2O + cis hexadec 9 enoyl acyl carrier protein n C161 -> palmitoleate + ACP  (cytoplasm)
   Genes: COBRAProtein878 and YALI1_B25427g

14. fatty acyl ACP hydrolase (R2237), EC 1.1.1.100, 1.3.1.9, 2.3.1.38, 2.3.1.39, 2.3.1.41, 2.3.1.86, 3.1.2.14, 4.2.1.59
   H2O + Octadecanoyl_ACP -> stearate + ACP  (cytoplasm)
   Genes: COBRAProtein878 and YALI1_B25427g

15. fatty acyl ACP hydrolase (R2239), EC 1.1.1.100, 1.3.1.9, 2.3.1.38, 2.3.1.39, 2.3.1.41, 2.3.1.86, 3.1.2.14, 4.2.1.59
   H2O + cis octadec 11 enoyl acyl carrier protein -> oleate + ACP  (cytoplasm)
   Genes: COBRAProtein878 and YALI1_B25427g

16. fatty acyl ACP hydrolase (R2241), EC 1.1.1.100, 1.3.1.9, 2.3.1.38, 2.3.1.39, 2.3.1.41, 2.3.1.86, 3.1.2.14, 4.2.1.59
   H2O + Octadecynoyl_ACP -> ACP + octadecadienoate  (cytoplasm)
   Genes: COBRAProtein878 and YALI1_B25427g

Genes: COBRAProtein878, YALI1_B25427g, YALI1_D18037g, YALI1_D32594g, YALI1_F38317g, YALI1_C27933g